One subsystem of Rectum.out.p_ctg.gfa.seq.fa.len.circular.fa.143 (ParkinsonLab/ChickenGIT_modeling), a genome-scale metabolic model of an organism or community that the file does not name: 3 reactions and 1 gene.

- NAD + CoA + 3-Oxopropanoate → NADH + Acetyl-CoA + CO2 in the cytosol. 3-Oxopropanoate:NAD+ oxidoreductase (decarboxylating, CoA-acetylating) (EC 1.2.1.18), encoded by Rectum_out_p_ctg_gfa_seq_fa_len_circular_806276_804822. KEGG R00705; MetaNetX MNXR101665.
- CoA + NADP + 3-Oxopropanoate → Acetyl-CoA + NADPH + CO2 in the cytosol. 3-Oxopropanoate:NADP+ oxidoreductase (decarboxylating, CoA-acetylating) (EC 1.2.1.18), encoded by Rectum_out_p_ctg_gfa_seq_fa_len_circular_806276_804822. KEGG R00706; MetaNetX MNXR106650.
- CoA + NADP + 3-Oxopropanoate ⇌ H+ + NADPH + Malonyl-CoA in the cytosol. 3-oxopropanoate:NADP+ oxidoreductase (CoA-malonylating) (EC 1.2.1.18), encoded by Rectum_out_p_ctg_gfa_seq_fa_len_circular_806276_804822. KEGG R00740; MetaNetX MNXR106663.

Subsystem: propanoyl-CoA degradation II